Cholesterol metabolism in Streptococcus mutans SM1
Subsystem of AGORA2 Streptococcus mutans SM1, a genome-scale metabolic model of Streptococcus mutans SM1, version 2.01. It holds 4 reactions and 4 genes.

- Dimethylallyl diphosphate + Isopentenyl diphosphate -> Geranyl diphosphate + Diphosphate in the cytosol. Dimethylallyltranstransferase (EC 2.5.1.1), encoded by unknown gene and SMU98_RS00670 and unknown genes. Rhea 22411; KEGG R01658; MetaNetX MNXR97512.
- Geranyl diphosphate + Isopentenyl diphosphate -> Farnesyl diphosphate + Diphosphate in the cytosol. Geranyltranstransferase (EC 2.5.1.10), encoded by (SMU98_RS00670 and unknown genes or SMU98_RS00670. Rhea 19364; KEGG R02003; MetaNetX MNXR99634.
- Farnesyl diphosphate + Isopentenyl diphosphate -> Diphosphate + trans,trans,cis-Geranylgeranyl diphosphate in the cytosol. Farnesyltranstransferase (Trans, Trans, Cis-Geranylgeranyl Diphosphate-Generating) (EC 2.5.1.-), encoded by SMU98_RS06760. MetaNetX MNXR99666.
- H+ + NADH + O2 + squalene -> (S)-2,3-epoxysqualene + H2O + NAD+ in the cytosol. Squalene epoxidase (nad[c]), encoded by WP_002265388.1 or WP_002263434.1. MetaNetX MNXR4898.

Genes: SMU98_RS00670, SMU98_RS06760, WP_002265388.1, WP_002263434.1